One subsystem of 33945.8 (emmamglass/ProbioticsAndWomensHealth), a genome-scale metabolic model of Enterococcus avium: 17 reactions and 16 genes.
The model file names no subsystems; reactions are grouped by the subsystem or pathway that their identifiers have in BiGG, VMH, KEGG or MetaCyc, so a group may be only a fragment of its pathway.
The model names genes by KEGG entries, such as eav:EH197_16360. These are probably homologs, not this organism's own genes.

1. Dihydroxy-Acid Dehydratase, EC 4.2.1.9
   2,3-Dihydroxy-3-methylvalerate => 3MOP + H2O  (cytosol)
   Genes: eav:EH197_16360

2. Valine--Pyruvate Aminotransferase, EC 2.6.1.66
   L-Valine + Pyruvate <=> L-Alanine + 3-Methyl-2-oxobutanoate  (cytosol)
   Genes: lrn:CMV25_06685

3. 2-Isopropylmalate Synthase, EC 2.3.3.13, 4.1.3.12
   H2O + Acetyl-CoA + 3-Methyl-2-oxobutanoate => 2-Isopropylmalate + CoA + H+  (cytosol)
   Genes: bhu:bhn_I2110 or eav:EH197_19725 or rho:RHOM_13905 or cbe:Cbei_2175 or rim:ROI_02210

4. Isopropylmalate Isomerase, EC 4.2.1.33
   2-Isopropylmalate <=> 2-Isopropylmaleate + H2O  (cytosol)
   Genes: eav:EH197_19735 or eav:EH197_19740

5. Isopropylmalate Isomerase, EC 4.2.1.33
   3-Isopropylmalate <=> H2O + 2-Isopropylmaleate  (cytosol)
   Genes: eav:EH197_19735 or eav:EH197_19740

6. (S)-2-acetolactate pyruvate-lyase (carboxylating), EC 2.2.1.6, 4.1.3.18
   2 Pyruvate + H+ => CO2 + (2S)-2-hydroxy-2-methyl-3-oxobutanoate  (cytosol)
   Genes: eav:EH197_16350 or eav:EH197_17220 or eav:EH197_13900 or eav:EH197_16355 or eav:EH197_13905

7. (R)-2,3-Dihydroxy-3-methylbutanoate:NADP+ oxidoreductase (isomerizing), EC 1.1.1.86
   NADPH + H+ + (2S)-2-hydroxy-2-methyl-3-oxobutanoate <=> NADP + (2R)-2,3-dihydroxy-3-methylbutanoate  (cytosol)
   Genes: eav:EH197_16345

8. (R)-2,3-Dihydroxy-3-methylbutanoate hydro-lyase, EC 4.2.1.9
   (2R)-2,3-dihydroxy-3-methylbutanoate => 3-Methyl-2-oxobutanoate + H2O  (cytosol)
   Genes: eav:EH197_16360

9. (S)-2-Acetolactate methylmutase, EC 1.1.1.86, 5.4.99.3
   (2S)-2-hydroxy-2-methyl-3-oxobutanoate <=> 2-Oxo-3-hydroxyisovalerate  (cytosol)
   Genes: eav:EH197_16345

10. (R)-2,3-Dihydroxy-3-methylbutanoate:NADP+ oxidoreductase, EC 1.1.1.86
   NADP + 2,3-Dihydroxy-isovalerate <=> NADPH + H+ + 2-Oxo-3-hydroxyisovalerate  (cytosol)
   Genes: eav:EH197_16345

11. (2R,3S)-3-isopropylmalate:NAD+ oxidoreductase, EC 1.1.1.85
   3-Isopropylmalate + NAD <=> 2-isopropyl-3-oxosuccinate + NADH + H+  (cytosol)
   Genes: eav:EH197_19730

12. (R)-2-Methylmalate Hydro-Lyase, EC 4.2.1.35
   D-Citramalate <=> H2O + Citraconate  (cytosol)
   Genes: eav:EH197_19735 or eav:EH197_19740

13. 2-methylmaleate hydratase
   Citraconate + H2O <=> D-erythro-3-Methylmalate  (cytosol)
   Genes: eav:EH197_19735 or eav:EH197_19740

14. (2R,3S)-3-methylmalate:NAD+ oxidoreductase, EC 1.1.1.85
   D-erythro-3-Methylmalate + NAD => NADH + CO2 + 2-Oxobutyrate  (cytosol)
   Genes: eav:EH197_19730

15. Acetolactate Synthase, EC 2.2.1.6
   Pyruvate + H+ + 2-Oxobutyrate <=> CO2 + 2-Aceto-2-hydroxybutanoate  (cytosol)
   Genes: eav:EH197_16350 or eav:EH197_17220 or eav:EH197_13900 or eav:EH197_16355 or eav:EH197_13905

16. (S)-2-Aceto-2-hydroxybutanoate:NADP+ oxidoreductase (isomerizing), EC 1.1.1.86, 5.4.99.3
   2-Aceto-2-hydroxybutanoate <=> (R)-3-Hydroxy-3-methyl-2-oxopentanoate  (cytosol)
   Genes: eav:EH197_16345

17. (R)-2,3-Dihydroxy-3-methylpentanoate:NADP+ oxidoreductase, EC 1.1.1.86
   NADP + 2,3-Dihydroxy-3-methylvalerate <=> NADPH + H+ + (R)-3-Hydroxy-3-methyl-2-oxopentanoate  (cytosol)
   Genes: eav:EH197_16345

Subsystem: Valine, leucine and isoleucine biosynthesis